A KEGG organism pathway
Organism: Streptococcus pneumoniae A026 (serotype 19F) (Prokaryotes > Bacteria > Bacilli > Streptococcus)
Derived from the reference map by orthology, which does not show that the pathway is active here.

[Genes]
  T308_02785: polynucleotide phosphorylase [K00962; EC 2.7.7.8]
  T308_10600: DNA helicase [K02314; EC 5.6.2.3]
  T308_05190: DNA primase [K02316; EC 2.7.7.101]
  T308_00085: DNA polymerase I [K02335; EC 2.7.7.7]
  dnaE (T308_06125): DNA polymerase III subunit alpha [K02337; EC 2.7.7.7]
  T308_10805: DNA polymerase III subunit beta [K02338; EC 2.7.7.7]
  T308_03570: DNA polymerase III subunit delta [K02340; EC 2.7.7.7]
  T308_05920: DNA polymerase III subunit delta' [K02341; EC 2.7.7.7]
  T308_05650: DNA polymerase III subunit epsilon [K02342; EC 2.7.7.7]
  T308_06305: DNA polymerase III subunit gamma\/tau [K02343; EC 2.7.7.7]
  T308_07815: replication initiation and membrane attachment protein [K03346]
  T308_00820: holliday junction DNA helicase RuvA [K03550]
  T308_01265: Holliday junction DNA helicase RuvB [K03551; EC 5.6.2.4]
  T308_08990: recombination protein RecA [K03553]
  recX (T308_08775): regulatory protein [K03565]
  T308_01955: exodeoxyribonuclease V subunit alpha [K03581; EC 3.1.11.5]
  T308_00110: DNA repair protein RecO (recombination protein O) [K03584]
  T308_10720: DNA replication and repair protein RecF [K03629]
  T308_04755: DNA repair protein RecN (Recombination protein N) [K03631]
  T308_00855: ATPase AAA [K03655; EC 5.6.2.4]
  T308_07740: ATP-dependent DNA helicase [K03655; EC 5.6.2.4]
  T308_05275: ATP-dependent DNA helicase PcrA [K03657; EC 5.6.2.4]
  T308_01830: recombination protein U [K03700]
  T308_01335: DNA polymerase III PolC [K03763; EC 2.7.7.7]
  T308_07930: primosome assembly protein PriA [K04066; EC 5.6.2.4]
  T308_07620: recombination protein RecR [K06187]
  T308_02885: single-stranded-DNA-specific exonuclease [K07462; EC 3.1.-.-]
  T308_07810: primosomal protein DnaI [K11144]
  T308_05490: ATP-dependent helicase [K16898; EC 5.6.2.4, 3.1.-.-]
  T308_05485: ATP-dependent helicase [K16899; EC 5.6.2.4, 3.1.-.-]

Name of this pathway: Homologous recombination - Streptococcus pneumoniae A026 (serotype 19F)
KEGG pathway spnn03440
Class: Genetic Information Processing > Replication and repair
